Opt83333_1.gapfilled (migp11/consistency-analysis): Formaldehyde assimilation: Ribulose monophosphate pathway
Organism: an organism or community that the file does not name
9 reactions and 8 genes.

1. 6-Phospho-D-gluconate:NADP+ 2-oxidoreductase (decarboxylating), EC 1.1.1.351, 1.1.1.44
   NADP + 6-Phospho-D-gluconate → CO2 + D-Ribulose5-phosphate + NADPH  (cytosol)
   Genes: peg.2004

2. D-Fructose-1,6-bisphosphate D-glyceraldehyde-3-phosphate-lyase, EC 4.1.2.13
   D-fructose-1,6-bisphosphate ⇌ Glyceraldehyde3-phosphate + Glycerone-phosphate  (cytosol)
   Genes: peg.2876

3. 2-dehydro-3-deoxy-D-gluconate-6-phosphate, EC 4.1.2.-, 4.1.2.14
   2-Keto-3-deoxy-6-phosphogluconate ⇌ Pyruvate + Glyceraldehyde3-phosphate  (cytosol)
   Genes: peg.1834

4. D-Glucose-6-phosphate ketol-isomerase, EC 5.3.1.9
   D-glucose-6-phosphate ⇌ D-fructose-6-phosphate  (cytosol)
   Genes: peg.3934

5. L-Glutamine:D-fructose-6-phosphate aminotransferase (hexose, EC 2.6.1.16
   D-fructose-6-phosphate + L-Glutamine ⇌ DL-Glutaminic acid + D-Glucosamine phosphate  (cytosol)
   Genes: peg.3666

6. D-Glucosamine-6-phosphate ketol-isomerase(deaminating), EC 3.5.99.6
   D-Glucosamine phosphate + H2O → D-fructose-6-phosphate + NH3  (cytosol)
   Genes: peg.668

7. beta-D-Glucose 6-phosphate ketol-isomerase, EC 5.3.1.9
   beta-D-Glucose 6-phosphate ⇌ D-fructose-6-phosphate  (cytosol)
   Genes: peg.3934

8. 6-Phospho-D-gluconate hydro-lyase, EC 4.2.1.12
   6-Phospho-D-gluconate → 2-Keto-3-deoxy-6-phosphogluconate + H2O  (cytosol)
   Genes: peg.1835

9. D-Glucose-6-phosphate:NADP+ 1-oxoreductase, EC 1.1.1.363, 1.1.1.49
   D-glucose-6-phosphate + NADP ⇌ H+ + 6-phospho-D-glucono-1-5-lactone + NADPH  (cytosol)
   Genes: peg.1836